Pathway: Biosynthesis of nucleotide sugars - Halomonas sp. BDJS001
KEGG pathway habd01250
Organism: Halomonas sp. BDJS001 (Prokaryotes > Bacteria > other Gammaproteobacteria > Halomonas)
Genes are placed on KEGG's reference pathway by orthology. The organism may not use every step.
Class: Pathway map

UDP-MurNAc biosynthesis, Fru-6P => UDP-MurNAc (module M00995, complete in this genome):
1. D-Fructose 6-phosphate => D-Glucosamine 6-phosphate. L-Glutamine + D-Fructose 6-phosphate <=> L-Glutamate + D-Glucosamine 6-phosphate (R00768, EC 2.6.1.16). Catalysed by glutamine---fructose-6-phosphate transaminase (isomerizing): OM794_06100, glmS (OM794_23005).
2. D-Glucosamine 6-phosphate => alpha-D-Glucosamine 1-phosphate. alpha-D-Glucosamine 1-phosphate <=> D-Glucosamine 6-phosphate (R02060, EC 5.4.2.10). Catalysed by phosphoglucosamine mutase: glmM (OM794_01895).
3. alpha-D-Glucosamine 1-phosphate => N-Acetyl-alpha-D-glucosamine 1-phosphate. Acetyl-CoA + alpha-D-Glucosamine 1-phosphate <=> CoA + N-Acetyl-alpha-D-glucosamine 1-phosphate (R05332, EC 2.3.1.157). Catalysed by bifunctional UDP-N-acetylglucosamine pyrophosphorylase / glucosamine-1-phosphate N-acetyltransferase: glmU (OM794_23010).
4. N-Acetyl-alpha-D-glucosamine 1-phosphate => UDP-N-acetyl-alpha-D-glucosamine. UTP + N-Acetyl-alpha-D-glucosamine 1-phosphate <=> Diphosphate + UDP-N-acetyl-alpha-D-glucosamine (R00416, EC 2.7.7.23). Catalysed by bifunctional UDP-N-acetylglucosamine pyrophosphorylase / glucosamine-1-phosphate N-acetyltransferase: glmU.
5. UDP-N-acetyl-alpha-D-glucosamine => UDP-N-acetyl-3-(1-carboxyvinyl)-D-glucosamine. Phosphoenolpyruvate + UDP-N-acetyl-alpha-D-glucosamine <=> UDP-N-acetyl-3-(1-carboxyvinyl)-D-glucosamine + Orthophosphate (R00660, EC 2.5.1.7). Catalysed by UDP-N-acetylglucosamine 1-carboxyvinyltransferase: murA (OM794_08305).
6. UDP-N-acetyl-3-(1-carboxyvinyl)-D-glucosamine => UDP-N-acetylmuramate. UDP-N-acetylmuramate + NAD+ <=> UDP-N-acetyl-3-(1-carboxyvinyl)-D-glucosamine + NADH + H+ (R03191, EC 1.3.1.98). Catalysed by UDP-N-acetylmuramate dehydrogenase: murB (OM794_08565). Alternatively: UDP-N-acetylmuramate + NADP+ <=> UDP-N-acetyl-3-(1-carboxyvinyl)-D-glucosamine + NADPH + H+ (R03192, EC 1.3.1.98). Catalysed by UDP-N-acetylmuramate dehydrogenase: murB.

ADP-LDmanHep biosynthesis, sedoheptulose-7P => ADP-LDmanHep (module M00064, complete in this genome):
1. Sedoheptulose 7-phosphate <=> D-glycero-beta-D-manno-Heptose 7-phosphate (R05645, EC 5.3.1.28). Catalysed by D-sedoheptulose 7-phosphate isomerase: OM794_08380.
2. D-glycero-beta-D-manno-Heptose 7-phosphate => D-glycero-beta-D-manno-Heptose 1,7-bisphosphate. ATP + D-glycero-beta-D-manno-Heptose 7-phosphate <=> ADP + D-glycero-beta-D-manno-Heptose 1,7-bisphosphate (R05646, EC 2.7.1.167). Catalysed by D-beta-D-heptose 7-phosphate kinase / D-beta-D-heptose 1-phosphate adenosyltransferase: hldE (OM794_00095).
3. D-glycero-beta-D-manno-Heptose 1,7-bisphosphate => D-glycero-beta-D-manno-Heptose 1-phosphate. D-glycero-beta-D-manno-Heptose 1,7-bisphosphate + H2O <=> D-glycero-beta-D-manno-Heptose 1-phosphate + Orthophosphate (R05647, EC 3.1.3.82). Catalysed by D-glycero-D-manno-heptose 1,7-bisphosphate phosphatase: gmhB (OM794_00025).
4. D-glycero-beta-D-manno-Heptose 1-phosphate => ADP-D-glycero-beta-D-manno-heptose. ATP + D-glycero-beta-D-manno-Heptose 1-phosphate <=> Diphosphate + ADP-D-glycero-beta-D-manno-heptose (R05644, EC 2.7.7.70). Catalysed by D-beta-D-heptose 7-phosphate kinase / D-beta-D-heptose 1-phosphate adenosyltransferase: hldE.
5. ADP-D-glycero-beta-D-manno-heptose <=> ADP-L-glycero-beta-D-manno-heptose (R05176, EC 5.1.3.20). Catalysed by ADP-L-glycero-D-manno-heptose 6-epimerase: rfaD (OM794_00040).

CMP-KDO biosynthesis, ribulose-5P => CMP-KDO (module M00063, complete in this genome):
1. D-Ribulose 5-phosphate => D-Arabinose 5-phosphate. D-Arabinose 5-phosphate <=> D-Ribulose 5-phosphate (R01530, EC 5.3.1.13). Catalysed by arabinose-5-phosphate isomerase: OM794_08270.
2. D-Arabinose 5-phosphate => 3-Deoxy-D-manno-octulosonate 8-phosphate. 3-Deoxy-D-manno-octulosonate 8-phosphate + Orthophosphate <=> Phosphoenolpyruvate + D-Arabinose 5-phosphate + H2O (R03254, EC 2.5.1.55). Catalysed by 2-dehydro-3-deoxyphosphooctonate aldolase (KDO 8-P synthase): kdsA (OM794_03695).
3. 3-Deoxy-D-manno-octulosonate 8-phosphate => 3-Deoxy-D-manno-octulosonate. 3-Deoxy-D-manno-octulosonate 8-phosphate + H2O <=> 3-Deoxy-D-manno-octulosonate + Orthophosphate (R03350, EC 3.1.3.45). Catalysed by 3-deoxy-D-manno-octulosonate 8-phosphate phosphatase (KDO 8-P phosphatase): OM794_08265.
4. 3-Deoxy-D-manno-octulosonate => CMP-3-deoxy-D-manno-octulosonate. CTP + 3-Deoxy-D-manno-octulosonate <=> Diphosphate + CMP-3-deoxy-D-manno-octulosonate (R03351, EC 2.7.7.38). Catalysed by 3-deoxy-manno-octulosonate cytidylyltransferase (CMP-KDO synthetase): kdsB (OM794_08555).

dTDP-L-Rha biosynthesis, Glc-1P => dTDP-L-Rha (module M00793, complete in this genome):
1. D-Glucose 1-phosphate => dTDP-glucose. dTTP + D-Glucose 1-phosphate <=> Diphosphate + dTDP-glucose (R02328, EC 2.7.7.24). Catalysed by glucose-1-phosphate thymidylyltransferase: rfbA (OM794_07165).
2. dTDP-glucose => dTDP-4-oxo-6-deoxy-D-glucose. dTDP-glucose <=> dTDP-4-oxo-6-deoxy-D-glucose + H2O (R06513, EC 4.2.1.46). Catalysed by dTDP-glucose 4,6-dehydratase: rfbB (OM794_07150).
3. dTDP-4-oxo-6-deoxy-D-glucose <=> dTDP-4-dehydro-beta-L-rhamnose (R06514, EC 5.1.3.13). Catalysed by dTDP-4-dehydrorhamnose 3,5-epimerase: rfbC (OM794_07180).
4. dTDP-4-dehydro-beta-L-rhamnose => dTDP-L-rhamnose. dTDP-L-rhamnose + NADP+ <=> dTDP-4-dehydro-beta-L-rhamnose + NADPH + H+ (R02777, EC 1.1.1.133). Catalysed by dTDP-4-dehydrorhamnose reductase: OM794_00560, rfbD (OM794_07160).

UDP-Glc biosynthesis, Glc => UDP-Glc (module M00549, complete in this genome):
1. alpha-D-Glucose => alpha-D-Glucose 6-phosphate. ATP + alpha-D-Glucose <=> ADP + alpha-D-Glucose 6-phosphate (R01786, EC 2.7.1.2). Catalysed by glucokinase: glk (OM794_13070).
2. alpha-D-Glucose 6-phosphate => D-Glucose 1-phosphate. D-Glucose 1-phosphate <=> alpha-D-Glucose 6-phosphate (R00959, EC 5.4.2.2). Catalysed by phosphoglucomutase: pgm (OM794_07255); phosphomannomutase / phosphoglucomutase: OM794_02585.
3. D-Glucose 1-phosphate => UDP-glucose. UTP + D-Glucose 1-phosphate <=> Diphosphate + UDP-glucose (R00289, EC 2.7.7.9). Catalysed by UTP--glucose-1-phosphate uridylyltransferase: galU (OM794_10885).

GDP-6-deoxy-Tal biosynthesis, GDP-Man => GDP-6-deoxy-Tal (module M01019, complete in this genome):
1. GDP-mannose => GDP-4-dehydro-6-deoxy-D-mannose. GDP-mannose <=> GDP-4-dehydro-6-deoxy-D-mannose + H2O (R00888, EC 4.2.1.47). Catalysed by GDPmannose 4,6-dehydratase: gmd (OM794_06650).
2. GDP-4-dehydro-6-deoxy-D-mannose => GDP-6-deoxy-D-talose. GDP-6-deoxy-D-talose + NAD+ <=> GDP-4-dehydro-6-deoxy-D-mannose + NADH + H+ (R03396, EC 1.1.1.135). Catalysed by GDP-6-deoxy-D-talose 4-dehydrogenase: OM794_06655. Alternatively: GDP-6-deoxy-D-talose + NADP+ <=> GDP-4-dehydro-6-deoxy-D-mannose + NADPH + H+ (R03398, EC 1.1.1.135). Catalysed by GDP-6-deoxy-D-talose 4-dehydrogenase: OM794_06655.

GDP-D-Rha4N biosynthesis, Fru-6P => GDP-D-Rha4N (module M01006, partly present):
1. D-Fructose 6-phosphate <=> D-Mannose 6-phosphate. Reaction R00772. No gene is listed for this step.
2. D-Mannose 6-phosphate <=> D-Mannose 1-phosphate (R01818, EC 5.4.2.8). Catalysed by phosphomannomutase: OM794_06565; phosphomannomutase / phosphoglucomutase: OM794_02585.
3. D-Mannose 1-phosphate => GDP-mannose. GTP + D-Mannose 1-phosphate <=> Diphosphate + GDP-mannose (R00885, EC 2.7.7.13). Catalysed by mannose-1-phosphate guanylyltransferase: OM794_05695, OM794_06605.
4. GDP-mannose => GDP-4-dehydro-6-deoxy-D-mannose. Reaction R00888 (gmd), as in step 1 of module M01019.
5. GDP-4-dehydro-6-deoxy-D-mannose => GDP-4-amino-4,6-dideoxy-alpha-D-mannose. Reaction R10460. No gene is listed for this step.

UDP-MurNAc biosynthesis, anhMurNAc => UDP-MurNAc (module M00996, partly present):
1. 1,6-Anhydro-N-acetyl-beta-muramate => N-Acetylmuramic acid 6-phosphate. ATP + 1,6-Anhydro-N-acetyl-beta-muramate + H2O <=> ADP + N-Acetylmuramic acid 6-phosphate (R12755, EC 2.7.1.170). Catalysed by anhydro-N-acetylmuramic acid kinase: OM794_02060.
2. N-Acetylmuramic acid 6-phosphate => N-Acetylmuramate. Reaction R11785. No gene is listed for this step.
3. N-Acetylmuramate => N-Acetylmuramic acid alpha-1-phosphate. N-Acetylmuramate + ATP <=> N-Acetylmuramic acid alpha-1-phosphate + ADP (R11024, EC 2.7.1.221). Catalysed by N-acetylmuramate 1-kinase: OM794_16170.
4. N-Acetylmuramic acid alpha-1-phosphate => UDP-N-acetylmuramate. N-Acetylmuramic acid alpha-1-phosphate + UTP <=> UDP-N-acetylmuramate + Diphosphate (R11025, EC 2.7.7.99). Catalysed by N-acetyl-alpha-D-muramate 1-phosphate uridylyltransferase: OM794_16175.

GDP-DDmanHep biosynthesis, sedoheptulose-7P => GDP-DDmanHep (module M01028, partly present):
1. Sedoheptulose 7-phosphate <=> D-glycero-alpha-D-manno-Heptose 7-phosphate (R09769, EC 5.3.1.28). Catalysed by D-sedoheptulose 7-phosphate isomerase: OM794_08380.
2. D-glycero-alpha-D-manno-Heptose 7-phosphate => D-glycero-alpha-D-manno-Heptose 1,7-bisphosphate. Reaction R09770. No gene is listed for this step.
3. D-glycero-alpha-D-manno-Heptose 1,7-bisphosphate => D-glycero-alpha-D-manno-Heptose 1-phosphate. D-glycero-alpha-D-manno-Heptose 1,7-bisphosphate + H2O <=> D-glycero-alpha-D-manno-Heptose 1-phosphate + Orthophosphate (R09771, EC 3.1.3.83). Catalysed by D-glycero-D-manno-heptose 1,7-bisphosphate phosphatase: gmhB.
4. D-glycero-alpha-D-manno-Heptose 1-phosphate => GDP-D-glycero-alpha-D-manno-heptose. Reaction R09772. No gene is listed for this step.

Further reactions:
- UDP-N-acetyl-alpha-D-glucosamine => UDP-2-acetamido-2,6-dideoxy-beta-L-arabino-hexos-4-ulose. UDP-N-acetyl-alpha-D-glucosamine <=> UDP-2-acetamido-2,6-dideoxy-beta-L-arabino-hexos-4-ulose + H2O (R09697, EC 4.2.1.115). Catalysed by UDP-N-acetylglucosamine 4,6-dehydratase: pseB (OM794_18185).
- Pseudaminic acid => CMP-pseudaminic acid. Pseudaminic acid + CTP <=> CMP-pseudaminic acid + Diphosphate (R09843, EC 2.7.7.81). Catalysed by pseudaminic acid cytidylyltransferase: OM794_18170.
- CDP-4-dehydro-6-deoxy-D-glucose => CDP-4-dehydro-3,6-dideoxy-D-glucose. CDP-4-dehydro-3,6-dideoxy-D-glucose + NAD+ + H2O <=> CDP-4-dehydro-6-deoxy-D-glucose + NADH + H+ (R03391, EC 1.17.1.1). Catalysed by CDP-4-dehydro-6-deoxyglucose reductase, E3: OM794_02785.
- CDP-4-dehydro-6-deoxy-D-glucose => CDP-4-dehydro-3,6-dideoxy-D-glucose. CDP-4-dehydro-3,6-dideoxy-D-glucose + NADP+ + H2O <=> CDP-4-dehydro-6-deoxy-D-glucose + NADPH + H+ (R03392, EC 1.17.1.1). Catalysed by CDP-4-dehydro-6-deoxyglucose reductase, E3: OM794_02785.
- dTDP-4-oxo-6-deoxy-D-glucose => dTDP-4-amino-4,6-dideoxy-D-glucose. dTDP-4-amino-4,6-dideoxy-D-glucose + 2-Oxoglutarate <=> dTDP-4-oxo-6-deoxy-D-glucose + L-Glutamate (R02773, EC 2.6.1.33). Catalysed by dTDP-4-amino-4,6-dideoxy-D-glucose transaminase: OM794_18145.
- UDP-glucose => UDP-glucuronate. UDP-glucose + H2O + 2 NAD+ <=> UDP-glucuronate + 2 NADH + 2 H+ (R00286, EC 1.1.1.22). Catalysed by UDPglucose 6-dehydrogenase: OM794_07220, OM794_18215.
- alpha-D-Glucose 6-phosphate <=> D-Fructose 6-phosphate (R13199, EC 5.3.1.9). Catalysed by glucose-6-phosphate isomerase: pgi (OM794_07860), pgi (OM794_13265).
- N-Acetyl-D-glucosamine => N-Acetyl-alpha-D-glucosamine 1-phosphate. N-Acetyl-D-glucosamine + ATP <=> N-Acetyl-alpha-D-glucosamine 1-phosphate + ADP (R08968, EC 2.7.1.162, 2.7.1.-). Catalysed by N-acetylmuramate 1-kinase: OM794_16170.
- D-Fructose => D-Fructose 6-phosphate. ATP + D-Fructose <=> ADP + D-Fructose 6-phosphate (R00760, EC 2.7.1.4). Catalysed by fructokinase: OM794_13080.

Modules complete in this genome:
- CMP-KDO biosynthesis, ribulose-5P => CMP-KDO (M00063)
- ADP-LDmanHep biosynthesis, sedoheptulose-7P => ADP-LDmanHep (M00064)
- UDP-Glc biosynthesis, Glc => UDP-Glc (M00549)
- dTDP-L-Rha biosynthesis, Glc-1P => dTDP-L-Rha (M00793)
- UDP-GlcNAc biosynthesis, prokaryotes, Fru-6P => UDP-GlcNAc (M00909)
- UDP-MurNAc biosynthesis, Fru-6P => UDP-MurNAc (M00995)
- GDP-6-deoxy-Tal biosynthesis, GDP-Man => GDP-6-deoxy-Tal (M01019)
